AGORA2 Streptococcus pneumoniae GA47461: Tetrahydrobiopterin metabolism
Organism: Streptococcus pneumoniae GA47461
3 reactions and 2 genes.

1. 6, 7-Dihydropteridine Reductase, EC 1.5.1.34
   6,7-dihydrobiopterin + proton + Nicotinamide adenine dinucleotide - reduced → Nicotinamide adenine dinucleotide + 5,6,7,8-tetrahydrobiopterin  (cytosol)
   Genes: CN57_RS05705

2. GTP Cyclohydrolase I, EC 3.5.4.16
   GTP + Water → 7,8-dihydroneopterin 3-triphosphate(4-) + Formate + proton  (cytosol)
   Genes: 760838.3.263_1.peg

3. NADPH:6, 7-Dihydropteridine Oxidoreductase Ec:1.5.1.34
   6,7-dihydrobiopterin + proton + Nicotinamide adenine dinucleotide phosphate - reduced → Nicotinamide adenine dinucleotide phosphate + 5,6,7,8-tetrahydrobiopterin  (cytosol)
   Genes: CN57_RS05705